AGORA2 Salmonella enterica subsp enterica serovar Enteritidis str 81 2625: Tryptophan metabolism
Organism: Salmonella enterica subsp enterica serovar Enteritidis str 81 2625
9 reactions and 12 genes.

1. Acetyl Coenzyme A C-Acetyltransferase, EC 2.3.1.9
   2 Acetyl-CoA <-> Acetoacetyl-CoA + Coenzyme A  (cytosol)
   Genes: (SEEE2625_RS35225 or SEEE2625_RS37185) or (SEEE2625_RS40175 or SEEE2625_RS35225 or SEEE2625_RS37185)

2. anthranilate synthase, EC 4.1.3.27
   chorismate + L-glutamine -> anthranilate + L-glutamate + proton + Pyruvate  (cytosol)
   Genes: 1079475.3.630_1.peg or 1079475.3.631_2_5.peg

3. anthranilate phosphoribosyltransferase, EC 2.4.2.18
   anthranilate + 5-Phospho-alpha-D-ribose 1-diphosphate -> Diphosphate + N-(5-Phospho-D-ribosyl)anthranilate  (cytosol)
   Genes: 1079475.3.631_2_5.peg

4. phosphoribosylanthranilate isomerase, EC 5.3.1.24
   N-(5-Phospho-D-ribosyl)anthranilate <-> 1-(2-Carboxyphenylamino)-1-deoxy-D-ribulose 5-phosphate  (cytosol)
   Genes: 1079475.3.632_9_6.peg

5. indole-3-glycerol-phosphate synthase, EC 4.1.1.48
   1-(2-Carboxyphenylamino)-1-deoxy-D-ribulose 5-phosphate + proton -> C-(3-Indolyl)-glycerol 3-phosphate + Carbon dioxide + Water  (cytosol)
   Genes: 1079475.3.632_9_6.peg

6. tryptophan synthase (indoleglycerol phosphate), EC 4.2.1.20
   C-(3-Indolyl)-glycerol 3-phosphate + L-serine -> Glyceraldehyde 3-phosphate + Water + L-tryptophan  (cytosol)
   Genes: 1079475.3.1458_11.peg or 1079475.3.1459_10.peg

7. (1S,2R)-1-C-(indol-3-yl)glycerol 3-phosphate, EC 4.2.1.20
   C-(3-Indolyl)-glycerol 3-phosphate <-> Glyceraldehyde 3-phosphate + Indole  (cytosol)
   Genes: SEEE2625_RS31340 and SEEE2625_RS31345

8. tryptophan synthase (indole), EC 4.2.1.122, 4.2.1.20
   Indole + L-serine -> Water + L-tryptophan  (cytosol)
   Genes: SEEE2625_RS31345 and SEEE2625_RS31340

9. anthranilate synthase 2, EC 4.1.3.27
   chorismate + Ammonium -> anthranilate + Water + proton + Pyruvate  (cytosol)
   Genes: SEEE2625_RS27490 and SEEE2625_RS27495